Pathway: Bacterial secretion system - Acidipropionibacterium acidipropionici CGMCC 1.2230
KEGG pathway aaci03070
Organism: Acidipropionibacterium acidipropionici CGMCC 1.2230 (Prokaryotes > Bacteria > Actinomycetota > Acidipropionibacterium)
The steps and any description are KEGG's general ones. This genome's genes are matched to them by orthology.
Class: Environmental Information Processing > Membrane transport

[Genes]
  ASQ49_12560: preprotein translocase subunit SecD [K03072]
  ASQ49_12565: preprotein translocase subunit SecF [K03074]
  ASQ49_09045: hypothetical protein [K03073]
  ASQ49_14585: preprotein translocase subunit SecG [K03075]
  ASQ49_09305: preprotein translocase subunit SecY [K03076]
  ASQ49_12555: hypothetical protein [K03210]
  ASQ49_05080: preprotein translocase YidC [K03217]
  ASQ49_11790: preprotein translocase subunit SecA [K03070; EC 7.4.2.8]
  ASQ49_11160: signal recognition particle-docking protein FtsY [K03110]
  ASQ49_11190: signal recognition particle [K03106; EC 3.6.5.4]
  ASQ49_11530: preprotein translocase subunit TatA [K03116]
  ASQ49_15310: translocase [K03117]
  ASQ49_11535: preprotein translocase subunit TatC [K03118]
